Unassigned in Enterobacter aerogenes KCTC 2190
Subsystem of AGORA2 Enterobacter aerogenes KCTC 2190, a genome-scale metabolic model of Enterobacter aerogenes KCTC 2190, version 2.01. It holds 6 reactions and 14 genes.

reaction | equation | compartment | EC | gene rule | PMID
Oxaloacetate Decarboxylase | H+ + Oxaloacetate => CO2 + Pyruvate | cytosol | 1.1.1.38, 1.1.1.40, 4.1.1.-, 4.1.1.3 | (g.55.peg.4085 or g.55.peg.1751) or (g.55.peg.1119 or g.55.peg.4122 or g.55.peg.4335 or g.55.peg.1005) or (g.55.peg.4443 or g.55.peg.1905) | -
Propanoate:CoA ligase (AMP-forming) irreversible | ATP + H+ + Propionate => Propinol adenylate + Diphosphate | cytosol | - | g.55.peg.226 | -
Propinol Adenylate:Coa Ligase (AMP-Forming) Ec:6.2.1.17 Ec:6.2.1.1 | Propinol adenylate + CoA <=> AMP + H+ + Propanoyl-CoA | cytosol | 6.2.1.17 | g.55.peg.226 | -
ATP:(R)-Glycerate 3-Phosphotransferase Ec:2.7.1.31 | ATP + D-glycerate => 3-Phospho-D-glycerate + ADP + H+ | cytosol | 2.7.1.31 | (g.55.peg.4394 or g.55.peg.3199) or (g.55.peg.4432 or g.55.peg.2338) | -
Isocitrate:NADP+ Oxidoreductase (Decarboxylating) Ec:1.1.1.42 | Isocitrate + NADP+ <=> oxalatosuccinate(3-) + H+ + NADPH | cytosol | 1.1.1.42 | g.55.peg.2199 | -
Oxalosuccinate:NADP+ Oxidoreductase (Decarboxylating) Ec:1.1.1.42 | oxalatosuccinate(3-) + H+ => 2-Oxoglutarate + CO2 | cytosol | 1.1.1.42 | g.55.peg.2199 | -

Genes: g.55.peg.4085, g.55.peg.1751, g.55.peg.1119, g.55.peg.4122, g.55.peg.4335, g.55.peg.1005, g.55.peg.4443, g.55.peg.1905, g.55.peg.2199, g.55.peg.226, g.55.peg.4394, g.55.peg.3199, g.55.peg.4432, g.55.peg.2338